Amino sugar and nucleotide sugar metabolism - Streptomyces sp. CA-256286
KEGG pathway stcz00520
Organism: Streptomyces sp. CA-256286 (Prokaryotes > Bacteria > Actinomycetota > Streptomyces)
Derived from the reference map by orthology, which does not show that the pathway is active here.
Only part of this genome's gene assignments is listed here.
Class: Metabolism > Glycan biosynthesis and metabolism

UDP-MurNAc biosynthesis, Fru-6P => UDP-MurNAc (module M00995, complete in this genome)
1) D-Fructose 6-phosphate => D-Glucosamine 6-phosphate. L-Glutamine + D-Fructose 6-phosphate <=> L-Glutamate + D-Glucosamine 6-phosphate (R00768, EC 2.6.1.16). Catalysed by glutamine---fructose-6-phosphate transaminase (isomerizing): glmS_1 (JHY03_23180), glmS_2 (JHY03_43600), JHY03_48730.
2) D-Glucosamine 6-phosphate <=> alpha-D-Glucosamine 1-phosphate. Reaction R02060.
3) alpha-D-Glucosamine 1-phosphate => N-Acetyl-alpha-D-glucosamine 1-phosphate. Acetyl-CoA + alpha-D-Glucosamine 1-phosphate <=> CoA + N-Acetyl-alpha-D-glucosamine 1-phosphate (R05332, EC 2.3.1.157). Catalysed by bifunctional UDP-N-acetylglucosamine pyrophosphorylase / glucosamine-1-phosphate N-acetyltransferase: glmU (JHY03_26970).
4) N-Acetyl-alpha-D-glucosamine 1-phosphate => UDP-N-acetyl-alpha-D-glucosamine. UTP + N-Acetyl-alpha-D-glucosamine 1-phosphate <=> Diphosphate + UDP-N-acetyl-alpha-D-glucosamine (R00416, EC 2.7.7.23). Catalysed by bifunctional UDP-N-acetylglucosamine pyrophosphorylase / glucosamine-1-phosphate N-acetyltransferase: glmU.
5) UDP-N-acetyl-alpha-D-glucosamine => UDP-N-acetyl-3-(1-carboxyvinyl)-D-glucosamine. Phosphoenolpyruvate + UDP-N-acetyl-alpha-D-glucosamine <=> UDP-N-acetyl-3-(1-carboxyvinyl)-D-glucosamine + Orthophosphate (R00660, EC 2.5.1.7). Catalysed by UDP-N-acetylglucosamine 1-carboxyvinyltransferase: murA (JHY03_24850).
6) UDP-N-acetyl-3-(1-carboxyvinyl)-D-glucosamine => UDP-N-acetylmuramate. Reaction R03191 or R03192.

UDP-Glc biosynthesis, Glc => UDP-Glc (module M00549, complete in this genome)
1) alpha-D-Glucose => alpha-D-Glucose 6-phosphate. ATP + alpha-D-Glucose <=> ADP + alpha-D-Glucose 6-phosphate (R01786, EC 2.7.1.2). Catalysed by glucokinase: JHY03_04900. Alternatively: Polyphosphate + alpha-D-Glucose <=> Polyphosphate + alpha-D-Glucose 6-phosphate (R02189, EC 2.7.1.63). Catalysed by polyphosphate glucokinase: JHY03_46730.
2) alpha-D-Glucose 6-phosphate <=> D-Glucose 1-phosphate. Reaction R00959.
3) D-Glucose 1-phosphate <=> UDP-glucose. UTP + D-Glucose 1-phosphate <=> Diphosphate + UDP-glucose (R00289, EC 2.7.7.9). Catalysed by UTP--glucose-1-phosphate uridylyltransferase: galU (JHY03_27910).

Further reactions
D-Mannose 1-phosphate <=> GDP-mannose. GTP + D-Mannose 1-phosphate <=> Diphosphate + GDP-mannose (R00885, EC 2.7.7.13). Catalysed by mannose-1-phosphate guanylyltransferase: JHY03_25770.
alpha-D-Galactose => alpha-D-Galactose 1-phosphate. ATP + alpha-D-Galactose <=> ADP + alpha-D-Galactose 1-phosphate (R01092, EC 2.7.1.6). Catalysed by galactokinase: galK (JHY03_27110).
UDP-glucose <=> UDP-alpha-D-galactose (R00291, EC 5.1.3.2). Catalysed by UDP-glucose 4-epimerase: galE_1 (JHY03_21240), galE_2 (JHY03_27120), JHY03_29460, galE_3 (JHY03_62120).
Chitin => N-Acetyl-D-glucosamine. Chitin + H2O <=> N-Acetyl-D-glucosamine + Chitin (R01206, EC 3.2.1.14). Catalysed by chitinase: JHY03_08840.
N-Acetyl-D-glucosamine 6-phosphate => D-Glucosamine 6-phosphate. N-Acetyl-D-glucosamine 6-phosphate + H2O <=> D-Glucosamine 6-phosphate + Acetate (R02059, EC 3.5.1.25). Catalysed by N-acetylglucosamine-6-phosphate deacetylase: nagA (JHY03_38880).
Chitin => Chitobiose. Chitin + H2O <=> Chitobiose + Chitin (R02334, EC 3.2.1.14). Catalysed by chitinase: JHY03_08840.
Chitobiose => N-Acetyl-D-glucosamine. Chitobiose + H2O <=> 2 N-Acetyl-D-glucosamine (R00022, EC 3.2.1.52). Catalysed by hexosaminidase: JHY03_02660.
N-Acetylmuramic acid 6-phosphate <=> N-Acetyl-D-glucosamine 6-phosphate. (R)-Lactate + N-Acetyl-D-glucosamine 6-phosphate <=> N-Acetylmuramic acid 6-phosphate + H2O (R08555, EC 4.2.1.126). Catalysed by N-acetylmuramic acid 6-phosphate etherase: murQ (JHY03_39280).
D-Glucose 1-phosphate <=> ADP-glucose. ATP + D-Glucose 1-phosphate <=> Diphosphate + ADP-glucose (R00948, EC 2.7.7.27). Catalysed by glucose-1-phosphate adenylyltransferase: glgC (JHY03_64420).

Modules complete in this genome
UDP-Glc biosynthesis, Glc => UDP-Glc (M00549)
UDP-Gal biosynthesis, Gal => UDP-Gal (M00554)
UDP-GlcNAc biosynthesis, prokaryotes, Fru-6P => UDP-GlcNAc (M00909)
UDP-MurNAc biosynthesis, Fru-6P => UDP-MurNAc (M00995)
GDP-Man biosynthesis, Fru-6P => GDP-Man (M01000)
